One subsystem of Path2Models BMID000000142589, a genome-scale metabolic model of Streptococcus dysgalactiae subsp. equisimilis AC-2713: 12 reactions and 9 genes.
The model assigns no subsystems; reactions are grouped by the KEGG pathway of their KEGG reaction, so a group may be only a fragment of its pathway. Arrows are two-way because the pipeline did not curate directions.

- H(+) + CoA + (3S)-3-hydroxy-3-methylglutaryl-CoA(5-) <=> acetoacetyl-CoA(4-) + H2O + acetyl-CoA(4-) in the intracellular. acetyl-CoA:acetoacetyl-CoA C-acetyltransferase (thioester-hydrolysing, carboxymethyl-forming) (EC 2.3.3.10, 4.1.3.5), encoded by SDSE_0880.
- CoA + acetoacetyl-CoA(4-) <=> 2 acetyl-CoA(4-) in the intracellular. Acetyl-CoA:acetyl-CoA C-acetyltransferase (EC 2.3.1.16, 2.3.1.9), encoded by SDSE_0591 or SDSE_1795.
- H2O + L-isoleucine zwitterion + dioxygen <=> NH4(+) + hydrogen peroxide + (S)-3-methyl-2-oxovalerate in the intracellular. L-Isoleucine:oxygen oxidoreductase (deaminating) (EC 1.4.3.2), encoded by SDSE_1144.
- 2-oxoglutarate + L-isoleucine zwitterion <=> (S)-3-methyl-2-oxovalerate + L-glutamate in the intracellular. L-Isoleucine:2-oxoglutarate aminotransferase (EC 2.6.1.42, 2.6.1.67), encoded by SDSE_1144.
- 2 H(+) + (S)-3-methyl-2-oxovalerate + Thiamine diphosphate <=> CO(2) + 2-Methyl-1-hydroxybutyl-TPP in the intracellular. R07603 (EC 1.2.4.4), encoded by SDSE_1222.
- H(+) + [Dihydrolipoyllysine-residue (2-methylpropanoyl)transferase] S-(2-methylbutanoyl)dihydrolipoyllysine + Thiamine diphosphate <=> 2-Methyl-1-hydroxybutyl-TPP + Enzyme N6-(lipoyl)lysine in the intracellular. R07604 (EC 1.2.4.4), encoded by SDSE_1222.
- H(+) + NADH(2-) + Enzyme N6-(lipoyl)lysine <=> dihydrolipoylprotein + NAD(+) in the intracellular. enzyme N6-(dihydrolipoyl)lysine:NAD+ oxidoreductase (EC 1.8.1.4), encoded by SDSE_1222 or SDSE_1224 or SDSE_1225 or SDSE_1226.
- dihydrolipoylprotein + 2-methylbutanoyl-CoA <=> CoA + [Dihydrolipoyllysine-residue (2-methylpropanoyl)transferase] S-(2-methylbutanoyl)dihydrolipoyllysine in the intracellular. (S)-2-methylbutanoyl-CoA:enzyme N6-(dihydrolipoyl)lysine S-(2-methylbutanoyl)transferase (EC 2.3.1.168), encoded by SDSE_1222.
- H(+) + NADH(2-) + NH4(+) + 4-methyl-2-oxopentanoate <=> L-leucine zwitterion + H2O + NAD(+) in the intracellular. L-leucine:NAD+ oxidoreductase (deaminating) (EC 1.4.1.9), encoded by SDSE_1144.
- 4-methyl-2-oxopentanoate + L-glutamate <=> L-leucine zwitterion + 2-oxoglutarate in the intracellular. L-Leucine:2-oxoglutarate aminotransferase (EC 2.6.1.42, 2.6.1.6, 2.6.1.67), encoded by SDSE_1144.
- 3-methyl-2-oxobutanoate + L-glutamate <=> L-valine zwitterion + 2-oxoglutarate in the intracellular. L-Valine:2-oxoglutarate aminotransferase (EC 2.6.1.42, 2.6.1.6), encoded by SDSE_1144 or SDSE_1930.
- H(+) + NADH(2-) + NH4(+) + 3-methyl-2-oxobutanoate <=> L-valine zwitterion + H2O + NAD(+) in the intracellular. L-Valine:NAD+ oxidoreductase(deaminating) (EC 1.4.1.23, 1.4.1.9), encoded by SDSE_1144 or SDSE_1930.

Genes: SDSE_1222, SDSE_1224, SDSE_1225, SDSE_1226, SDSE_0591, SDSE_1795, SDSE_0880, SDSE_1144, SDSE_1930

Subsystem: Valine, leucine and isoleucine degradation